Pathway: 2-Oxocarboxylic acid metabolism - Arthrobacter sulfonylureivorans
KEGG pathway asuf01210
Organism: Arthrobacter sulfonylureivorans (Prokaryotes > Bacteria > Actinomycetota > Arthrobacter)
The steps and any description are KEGG's general ones. This genome's genes are matched to them by orthology.
Class: Pathway map

2-Oxocarboxylic acids, also called 2-oxo acids and alpha-keto acids, are the most elementary set of metabolites that includes pyruvate (2-oxopropanoate), 2-oxobutanoate, oxaloacetate (2-oxosuccinate) and 2-oxoglutarate. This diagram illustrates the architecture of chain extension and modification reaction modules for 2-oxocarboxylic acids. The chain extension module RM001 is a tricarboxylic pathway where acetyl-CoA derived carbon is used to extend the chain length by one. The chain modification modules RM002 (including RM032) and RM033, together with a reductive amination step (RC00006 or RC00036), generate basic and branched-chain amino acids, respectively. The modification module RM030 is used in the biosynthesis of glucosinolates, a class of plant secondary metabolites, for conversion to oxime followed by addition of thio-glucose moiety. Furthermore, the chain extension from 2-oxoadipate to 2-oxosuberate is followed by coenzyme B biosynthesis in methonogenic archaea.

Valine/isoleucine biosynthesis, pyruvate => valine / 2-oxobutanoate => isoleucine (module M00019, complete in this genome)
Step 1: Pyruvate => (S)-2-Acetolactate. (S)-2-Acetolactate + CO2 <=> 2 Pyruvate (R00226, EC 2.2.1.6). Catalysed by acetolactate synthase I/II/III large subunit: MNQ99_08145, MNQ99_14590, MNQ99_14785, MNQ99_15515, MNQ99_17360; acetolactate synthase I/III small subunit: ilvN (MNQ99_08150).
Step 2: (S)-2-Acetolactate <=> 3-Hydroxy-3-methyl-2-oxobutanoic acid (R05071, EC 1.1.1.86). Catalysed by ketol-acid reductoisomerase: ilvC (MNQ99_08155).
Step 3: 3-Hydroxy-3-methyl-2-oxobutanoic acid => (R)-2,3-Dihydroxy-3-methylbutanoate. (R)-2,3-Dihydroxy-3-methylbutanoate + NADP+ <=> 3-Hydroxy-3-methyl-2-oxobutanoic acid + NADPH + H+ (R04440, EC 1.1.1.86). Catalysed by ketol-acid reductoisomerase: ilvC.
  Alternative to steps 2-3: (S)-2-Acetolactate => (R)-2,3-Dihydroxy-3-methylbutanoate. (R)-2,3-Dihydroxy-3-methylbutanoate + NADP+ <=> (S)-2-Acetolactate + NADPH + H+ (R04439, EC 1.1.1.86). Catalysed by ketol-acid reductoisomerase: ilvC.
Step 4: (R)-2,3-Dihydroxy-3-methylbutanoate => 3-Methyl-2-oxobutanoic acid. (R)-2,3-Dihydroxy-3-methylbutanoate <=> 3-Methyl-2-oxobutanoic acid + H2O (R04441, EC 4.2.1.9). Catalysed by dihydroxy-acid dehydratase: ilvD (MNQ99_08140).
Step 5: 3-Methyl-2-oxobutanoic acid <=> L-Valine. L-Valine + 2-Oxoglutarate <=> 3-Methyl-2-oxobutanoic acid + L-Glutamate (R01214, EC 2.6.1.42). Catalysed by branched-chain amino acid aminotransferase: MNQ99_08275.
Step 6: New starting compound: 2-Oxobutanoate => (S)-2-Aceto-2-hydroxybutanoate. Pyruvate + 2-Oxobutanoate <=> (S)-2-Aceto-2-hydroxybutanoate + CO2 (R08648, EC 2.2.1.6). Catalysed by acetolactate synthase I/II/III large subunit: MNQ99_08145, MNQ99_14590, MNQ99_14785, MNQ99_15515, MNQ99_17360; acetolactate synthase I/III small subunit: ilvN.
Step 7: (S)-2-Aceto-2-hydroxybutanoate <=> (R)-3-Hydroxy-3-methyl-2-oxopentanoate (R05069, EC 1.1.1.86). Catalysed by ketol-acid reductoisomerase: ilvC.
Step 8: (R)-3-Hydroxy-3-methyl-2-oxopentanoate => (R)-2,3-Dihydroxy-3-methylpentanoate. (R)-2,3-Dihydroxy-3-methylpentanoate + NADP+ <=> (R)-3-Hydroxy-3-methyl-2-oxopentanoate + NADPH + H+ (R05068, EC 1.1.1.86). Catalysed by ketol-acid reductoisomerase: ilvC.
Step 9: (R)-2,3-Dihydroxy-3-methylpentanoate => (S)-3-Methyl-2-oxopentanoic acid. (R)-2,3-Dihydroxy-3-methylpentanoate <=> (S)-3-Methyl-2-oxopentanoic acid + H2O (R05070, EC 4.2.1.9). Catalysed by dihydroxy-acid dehydratase: ilvD.
Step 10: (S)-3-Methyl-2-oxopentanoic acid <=> L-Isoleucine. L-Isoleucine + 2-Oxoglutarate <=> (S)-3-Methyl-2-oxopentanoic acid + L-Glutamate (R02199, EC 2.6.1.42). Catalysed by branched-chain amino acid aminotransferase: MNQ99_08275.

Citrate cycle, first carbon oxidation, oxaloacetate => 2-oxoglutarate (module M00010, complete in this genome)
Step 1: Oxaloacetate + Acetyl-CoA => Citrate. Citrate + CoA <=> Acetyl-CoA + H2O + Oxaloacetate (R00351, EC 2.3.3.1, 2.3.3.5). Catalysed by citrate synthase: MNQ99_06420, MNQ99_17475, MNQ99_17515; 2-methylcitrate synthase: MNQ99_12200.
Step 2: Citrate => Isocitrate. Citrate <=> cis-Aconitate + H2O (R01325, EC 4.2.1.3). Catalysed by aconitate hydratase A / 2-methylisocitrate dehydratase: MNQ99_11625, acnA (MNQ99_17525). Then: Isocitrate <=> cis-Aconitate + H2O (R01900, EC 4.2.1.3). Catalysed by aconitate hydratase A / 2-methylisocitrate dehydratase: MNQ99_11625, acnA. Alternatively: Citrate <=> Isocitrate (R01324, EC 4.2.1.3). Catalysed by aconitate hydratase A / 2-methylisocitrate dehydratase: MNQ99_11625, acnA.
Step 3: Isocitrate => 2-Oxoglutarate. Isocitrate + NADP+ <=> Oxalosuccinate + NADPH + H+ (R01899, EC 1.1.1.42). Catalysed by isocitrate dehydrogenase: MNQ99_14300. Then: Oxalosuccinate <=> 2-Oxoglutarate + CO2 (R00268, EC 1.1.1.42). Catalysed by isocitrate dehydrogenase: MNQ99_14300. Alternatively: Isocitrate + NADP+ <=> 2-Oxoglutarate + CO2 + NADPH + H+ (R00267, EC 1.1.1.42). Catalysed by isocitrate dehydrogenase: MNQ99_14300.

Ornithine biosynthesis, glutamate => ornithine (module M00028, complete in this genome)
Step 1: L-Glutamate => N-Acetyl-L-glutamate. Acetyl-CoA + L-Glutamate <=> CoA + N-Acetyl-L-glutamate (R00259, EC 2.3.1.1). Catalysed by amino-acid N-acetyltransferase: MNQ99_00480; glutamate N-acetyltransferase / amino-acid N-acetyltransferase: argJ (MNQ99_12330).
Step 2: N-Acetyl-L-glutamate => N-Acetyl-L-glutamate 5-phosphate. ATP + N-Acetyl-L-glutamate <=> ADP + N-Acetyl-L-glutamate 5-phosphate (R02649, EC 2.7.2.8). Catalysed by acetylglutamate kinase: argB (MNQ99_12325).
Step 3: N-Acetyl-L-glutamate 5-phosphate => N-Acetyl-L-glutamate 5-semialdehyde. N-Acetyl-L-glutamate 5-semialdehyde + Orthophosphate + NADP+ <=> N-Acetyl-L-glutamate 5-phosphate + NADPH + H+ (R03443, EC 1.2.1.38). Catalysed by N-acetyl-gamma-glutamyl-phosphate reductase: argC (MNQ99_12335).
Step 4: N-Acetyl-L-glutamate 5-semialdehyde => N-Acetylornithine. N-Acetylornithine + 2-Oxoglutarate <=> N-Acetyl-L-glutamate 5-semialdehyde + L-Glutamate (R02283, EC 2.6.1.11). Catalysed by acetylornithine/N-succinyldiaminopimelate aminotransferase: MNQ99_12320.
Step 5: N-Acetylornithine => L-Ornithine. N-Acetylornithine + H2O <=> Acetate + L-Ornithine (R00669, EC 3.5.1.16). Catalysed by acetylornithine deacetylase: MNQ99_16800. Alternatively: N-Acetylornithine + L-Glutamate <=> L-Ornithine + N-Acetyl-L-glutamate (R02282, EC 2.3.1.35). Catalysed by glutamate N-acetyltransferase / amino-acid N-acetyltransferase: argJ.

Leucine biosynthesis, 2-oxoisovalerate => 2-oxoisocaproate (module M00432, complete in this genome)
Step 1: 3-Methyl-2-oxobutanoic acid + Acetyl-CoA => alpha-Isopropylmalate. alpha-Isopropylmalate + CoA <=> Acetyl-CoA + 3-Methyl-2-oxobutanoic acid + H2O (R01213, EC 2.3.3.13). Catalysed by 2-isopropylmalate synthase: leuA (MNQ99_10230).
Step 2: alpha-Isopropylmalate => (2R,3S)-3-Isopropylmalate. alpha-Isopropylmalate <=> 2-Isopropylmaleate + H2O (R03968, EC 4.2.1.33). Catalysed by 3-isopropylmalate/(R)-2-methylmalate dehydratase large subunit: leuC (MNQ99_08355); 3-isopropylmalate/(R)-2-methylmalate dehydratase small subunit: leuD (MNQ99_08360). Then: (2R,3S)-3-Isopropylmalate <=> 2-Isopropylmaleate + H2O (R04001, EC 4.2.1.33). Catalysed by 3-isopropylmalate/(R)-2-methylmalate dehydratase large subunit: leuC; 3-isopropylmalate/(R)-2-methylmalate dehydratase small subunit: leuD.
Step 3: (2R,3S)-3-Isopropylmalate => 4-Methyl-2-oxopentanoate. (2R,3S)-3-Isopropylmalate + NAD+ <=> (2S)-2-Isopropyl-3-oxosuccinate + NADH + H+ (R04426, EC 1.1.1.85). Catalysed by 3-isopropylmalate dehydrogenase: MNQ99_08270. Then: 4-Methyl-2-oxopentanoate + CO2 <=> (2S)-2-Isopropyl-3-oxosuccinate (R01652). Non-enzymatic.

Ectoine biosynthesis, aspartate => ectoine (module M00033, complete in this genome)
Step 1: L-Aspartate => 4-Phospho-L-aspartate. ATP + L-Aspartate <=> ADP + 4-Phospho-L-aspartate (R00480, EC 2.7.2.4). Catalysed by aspartate kinase: MNQ99_17915.
Step 2: 4-Phospho-L-aspartate => L-Aspartate 4-semialdehyde. L-Aspartate 4-semialdehyde + Orthophosphate + NADP+ <=> 4-Phospho-L-aspartate + NADPH + H+ (R02291, EC 1.2.1.11). Catalysed by aspartate-semialdehyde dehydrogenase: asd (MNQ99_04940).
Step 3: L-Aspartate 4-semialdehyde => L-2,4-Diaminobutanoate. L-Glutamate + L-Aspartate 4-semialdehyde <=> 2-Oxoglutarate + L-2,4-Diaminobutanoate (R06977, EC 2.6.1.76). Catalysed by diaminobutyrate-2-oxoglutarate transaminase: ectB (MNQ99_00405).
Step 4: L-2,4-Diaminobutanoate => N(gamma)-Acetyldiaminobutyrate. L-2,4-Diaminobutanoate + Acetyl-CoA <=> N(gamma)-Acetyldiaminobutyrate + CoA (R06978, EC 2.3.1.178). Catalysed by L-2,4-diaminobutyric acid acetyltransferase: ectA (MNQ99_00410).
Step 5: N(gamma)-Acetyldiaminobutyrate => Ectoine. N(gamma)-Acetyldiaminobutyrate <=> H2O + Ectoine (R06979, EC 4.2.1.108). Catalysed by L-ectoine synthase: MNQ99_00400.

Isoleucine biosynthesis, pyruvate => 2-oxobutanoate (module M00535, partly present)
Step 1: Pyruvate => (R)-2-Methylmalate. Reaction R07399. No gene is listed for this step.
Step 2: (R)-2-Methylmalate => 2-Methylmaleate. (R)-2-Methylmalate <=> 2-Methylmaleate + H2O (R03896, EC 4.2.1.35). Catalysed by 3-isopropylmalate/(R)-2-methylmalate dehydratase large subunit: leuC; 3-isopropylmalate/(R)-2-methylmalate dehydratase small subunit: leuD.
Step 3: 2-Methylmaleate => D-erythro-3-Methylmalate. 2-Methylmaleate + H2O <=> D-erythro-3-Methylmalate (R03898, EC 4.2.1.35). Catalysed by 3-isopropylmalate/(R)-2-methylmalate dehydratase large subunit: leuC; 3-isopropylmalate/(R)-2-methylmalate dehydratase small subunit: leuD.
Step 4: D-erythro-3-Methylmalate => 2-Oxobutanoate. 2-Oxobutanoate + CO2 + NADH + H+ <=> D-erythro-3-Methylmalate + NAD+ (R00994, EC 1.1.1.85). Catalysed by 3-isopropylmalate dehydrogenase: MNQ99_08270.

Further reactions
  2-Oxoglutarate <=> L-Glutamate. L-Alanine + 2-Oxoglutarate <=> Pyruvate + L-Glutamate (R00258, EC 2.6.1.2). Catalysed by alanine-synthesizing transaminase: MNQ99_03295, MNQ99_06010.
  Links 2-Oxoglutarate + L-Phenylalanine and L-Glutamate + Phenylpyruvate. L-Phenylalanine + 2-Oxoglutarate <=> Phenylpyruvate + L-Glutamate (R00694, EC 2.6.1.1). Catalysed by aspartate aminotransferase: MNQ99_05040.
  Links 2-Oxoglutarate + L-Tyrosine and L-Glutamate + 3-(4-Hydroxyphenyl)pyruvate. L-Tyrosine + 2-Oxoglutarate <=> 3-(4-Hydroxyphenyl)pyruvate + L-Glutamate (R00734, EC 2.6.1.1). Catalysed by aspartate aminotransferase: MNQ99_05040.
  2-Oxoglutarate => Succinyl-CoA. 2-Oxoglutarate + CoA + NAD+ <=> Succinyl-CoA + CO2 + NADH + H+ (R08549, EC 1.2.1.105). Catalysed by dihydrolipoyl dehydrogenase: lpdA (MNQ99_11815); multifunctional 2-oxoglutarate metabolism enzyme: MNQ99_07480.
  2-Oxoadipate => Glutaryl-CoA. 2-Oxoadipate + CoA + NAD+ <=> Glutaryl-CoA + CO2 + NADH + H+ (R01933, EC 1.2.1.-). Catalysed by dihydrolipoyl dehydrogenase: lpdA.
  2-Oxoadipate <=> L-2-Aminoadipate. L-2-Aminoadipate + 2-Oxoglutarate <=> 2-Oxoadipate + L-Glutamate (R01939, EC 2.6.1.39). Catalysed by 2-aminoadipate transaminase: MNQ99_01940.
  Pyruvate => Acetyl-CoA. Pyruvate + CoA + NAD+ <=> Acetyl-CoA + CO2 + NADH + H+ (R00209, EC 1.2.1.104). Catalysed by pyruvate dehydrogenase E1 component subunit alpha: pdhA (MNQ99_09540); pyruvate dehydrogenase E1 component subunit beta: MNQ99_09535; pyruvate dehydrogenase E1 component: aceE (MNQ99_08830); dihydrolipoyl dehydrogenase: lpdA; pyruvate dehydrogenase E2 component (dihydrolipoyllysine-residue acetyltransferase): MNQ99_09530, sucB (MNQ99_11820).
  3-Methyl-2-oxobutanoic acid => 2-Methylpropanoyl-CoA. 3-Methyl-2-oxobutanoic acid + CoA + NAD+ <=> 2-Methylpropanoyl-CoA + CO2 + NADH + H+ (R01210, EC 1.2.1.25). Catalysed by 2-oxoisovalerate dehydrogenase E1 component subunit alpha: pdhA (MNQ99_01910), pdhA (MNQ99_04510), MNQ99_07965, pdhA (MNQ99_12825); 2-oxoisovalerate dehydrogenase E1 component subunit beta: MNQ99_01915, MNQ99_04515, MNQ99_07960, MNQ99_12820; dihydrolipoyl dehydrogenase: lpdA; 2-oxoisovalerate dehydrogenase E2 component (dihydrolipoyl transacylase): MNQ99_01920, MNQ99_04520, MNQ99_12815; 2-oxoisovalerate dehydrogenase E1 component: MNQ99_18625.
  2-Oxobutanoate <=> (S)-2-Aminobutanoate. (S)-2-Aminobutanoate + 2-Oxoglutarate <=> 2-Oxobutanoate + L-Glutamate (R10991, EC 2.6.1.42). Catalysed by branched-chain amino acid aminotransferase: MNQ99_08275.
  (S)-3-Methyl-2-oxopentanoic acid => (S)-2-Methylbutanoyl-CoA. (S)-3-Methyl-2-oxopentanoic acid + CoA + NAD+ <=> (S)-2-Methylbutanoyl-CoA + CO2 + NADH + H+ (R03171, EC 1.2.1.25). Catalysed by 2-oxoisovalerate dehydrogenase E1 component subunit alpha: pdhA, MNQ99_07965; 2-oxoisovalerate dehydrogenase E1 component subunit beta: MNQ99_01915, MNQ99_04515, MNQ99_07960, MNQ99_12820; dihydrolipoyl dehydrogenase: lpdA; 2-oxoisovalerate dehydrogenase E2 component (dihydrolipoyl transacylase): MNQ99_01920, MNQ99_04520, MNQ99_12815; 2-oxoisovalerate dehydrogenase E1 component: MNQ99_18625.
  Oxaloacetate <=> L-Aspartate. L-Aspartate + 2-Oxoglutarate <=> Oxaloacetate + L-Glutamate (R00355, EC 2.6.1.1). Catalysed by aspartate aminotransferase: MNQ99_05040.
  alpha-Isopropylmalate => (2R,3S)-3-Isopropylmalate. (2R,3S)-3-Isopropylmalate <=> alpha-Isopropylmalate (R10170, EC 4.2.1.33). Catalysed by 3-isopropylmalate/(R)-2-methylmalate dehydratase large subunit: leuC; 3-isopropylmalate/(R)-2-methylmalate dehydratase small subunit: leuD.
  (2R,3S)-3-Isopropylmalate => 4-Methyl-2-oxopentanoate. (2R,3S)-3-Isopropylmalate + NAD+ <=> 4-Methyl-2-oxopentanoate + CO2 + NADH + H+ (R10052, EC 1.1.1.85). Catalysed by 3-isopropylmalate dehydrogenase: MNQ99_08270.
  4-Methyl-2-oxopentanoate <=> L-Leucine. L-Leucine + 2-Oxoglutarate <=> 4-Methyl-2-oxopentanoate + L-Glutamate (R01090, EC 2.6.1.42). Catalysed by branched-chain amino acid aminotransferase: MNQ99_08275.
  4-Methyl-2-oxopentanoate => 3-Methylbutanoyl-CoA. 4-Methyl-2-oxopentanoate + CoA + NAD+ <=> 3-Methylbutanoyl-CoA + CO2 + NADH + H+ (R01651, EC 1.2.1.25). Catalysed by 2-oxoisovalerate dehydrogenase E1 component subunit alpha: pdhA, MNQ99_07965; 2-oxoisovalerate dehydrogenase E1 component subunit beta: MNQ99_01915, MNQ99_04515, MNQ99_07960, MNQ99_12820; dihydrolipoyl dehydrogenase: lpdA; 2-oxoisovalerate dehydrogenase E2 component (dihydrolipoyl transacylase): MNQ99_01920, MNQ99_04520, MNQ99_12815; 2-oxoisovalerate dehydrogenase E1 component: MNQ99_18625.
  L-Alanine <=> Pyruvate. L-Alanine + Glyoxylate <=> Pyruvate + Glycine (R00369, EC 2.6.1.-). Catalysed by 2-aminoadipate transaminase: MNQ99_01940.
  2-(2'-Methylthio)ethylmalic acid <=> 3-(2'-Methylthio)ethylmalic acid (R08620, EC 4.2.1.170). Catalysed by 3-isopropylmalate/(R)-2-methylmalate dehydratase large subunit: leuC.
  Links 2-Oxo-5-methylthiopentanoic acid and Homomethionine. 2-Oxo-5-methylthiopentanoic acid + L-Amino acid <=> Homomethionine + 2-Oxo acid (R08622, EC 2.6.1.-). Catalysed by branched-chain amino acid aminotransferase: MNQ99_08275.
  2-(3'-Methylthio)propylmalic acid <=> 3-(3'-Methylthio)propylmalic acid (R08624, EC 4.2.1.170). Catalysed by 3-isopropylmalate/(R)-2-methylmalate dehydratase large subunit: leuC.
  Links 2-Oxo-6-methylthiohexanoic acid and Dihomomethionine. 2-Oxo-6-methylthiohexanoic acid + L-Amino acid <=> Dihomomethionine + 2-Oxo acid (R08626, EC 2.6.1.-). Catalysed by branched-chain amino acid aminotransferase: MNQ99_08275.
  2-(4'-Methylthio)butylmalic acid <=> 3-(4'-Methylthio)butylmalic acid (R08628, EC 4.2.1.170). Catalysed by 3-isopropylmalate/(R)-2-methylmalate dehydratase large subunit: leuC.
  2-(5'-Methylthio)pentylmalic acid <=> 3-(5'-Methylthio)pentylmalic acid (R08634, EC 4.2.1.170). Catalysed by 3-isopropylmalate/(R)-2-methylmalate dehydratase large subunit: leuC.
  2-(6'-Methylthio)hexylmalic acid <=> 3-(6'-Methylthio)hexylmalic acid (R08641, EC 4.2.1.170). Catalysed by 3-isopropylmalate/(R)-2-methylmalate dehydratase large subunit: leuC.
  2-(7'-Methylthio)heptylmalic acid <=> 3-(7'-Methylthio)heptylmalic acid (R08645, EC 4.2.1.170). Catalysed by 3-isopropylmalate/(R)-2-methylmalate dehydratase large subunit: leuC.

Modules complete in this genome
  Valine/isoleucine biosynthesis, pyruvate => valine / 2-oxobutanoate => isoleucine (M00019)
  Ornithine biosynthesis, glutamate => ornithine (M00028)
  Ectoine biosynthesis, aspartate => ectoine (M00033)
  Citrate cycle, first carbon oxidation, oxaloacetate => 2-oxoglutarate (M00010)
  Citrate cycle, second carbon oxidation, 2-oxoglutarate => oxaloacetate (M00011)
  Leucine biosynthesis, 2-oxoisovalerate => 2-oxoisocaproate (M00432)
  Pyruvate oxidation, pyruvate => acetyl-CoA (M00307)

Related pathways
  Citrate cycle (TCA cycle); Arginine biosynthesis; Alanine, aspartate and glutamate metabolism; Glycine, serine and threonine metabolism; Cysteine and methionine metabolism; Valine, leucine and isoleucine biosynthesis; Lysine biosynthesis; Lysine degradation; Pyruvate metabolism; Propanoate metabolism; Methane metabolism
